AGORA 1.03 Clostridium hathewayi DSM 13479: Pentose and glucuronate interconversions
Organism: Clostridium hathewayi DSM 13479
17 reactions and 32 genes.

1. arabinose-5-phosphate isomerase (A5PISO), EC 5.3.1.13
   D-ribulose 5-phosphate(2-) ⇌ D-Arabinose 5-phosphate  (cytosol)
   Genes: g.26553.CDS.4827

2. ATP:D-arabinose 5-phosphotransferase (ARABDPT)
   D-Arabinose + ATP ⇌ ADP + D-Arabinose 5-phosphate + H+  (cytosol)
   Genes: g.26553.CDS.2525

3. L-arabinitol:NADP oxidoreductase (ABTOXy)
   L-arabinitol + NADP+ ⇌ L-arabinose + H+ + NADPH  (cytosol)
   Genes: g.26553.CDS.122

4. L-arabinose isomerase (ARAI), EC 5.3.1.4, 5.3.1.5
   L-arabinose ⇌ L-Ribulose  (cytosol)
   Genes: g.26553.CDS.3372 or (g.26553.CDS.2072 or g.26553.CDS.5242)

5. D ribose aldose ketose isomerase (DRIBI)
   D-ribose ⇌ D-ribulose  (cytosol)
   Genes: g.26553.CDS.5664

6. glucuronate isomerase (D-glucuronate) (GUI1), EC 5.3.1.12
   D-glucuronate ⇌ D-Fructuronate  (cytosol)
   Genes: g.26553.CDS.4919

7. Mannonate oxidoreductase (MANAO), EC 1.1.1.57
   D-Mannonate + NAD+ ⇌ D-Fructuronate + H+ + NADH  (cytosol)
   Genes: g.26553.CDS.5840 or g.26553.CDS.3541 or g.26553.CDS.6085 or g.26553.CDS.3979

8. glucuronate isomerase (D-galacturonate) (GUI2), EC 5.3.1.12
   D-Galacturonate ⇌ D-Tagaturonate  (cytosol)
   Genes: g.26553.CDS.4919

9. tagaturonate reductase (TAGURr), EC 1.1.1.58
   D-Altronate + NAD+ ⇌ H+ + NADH + D-Tagaturonate  (cytosol)
   Genes: g.26553.CDS.4599

10. lacaldehyde reductase (R-propane-1,2-diol forming) (LCARR), EC 1.1.1.77
   H+ + (R)-lactaldehyde + NADH ⇌ (R)-propane-1,2-diol + NAD+  (cytosol)
   Genes: g.26553.CDS.3443

11. D-mannonate hydrolyase (MNNH), EC 4.2.1.8
   D-Mannonate → 2-Dehydro-3-deoxy-D-gluconate + H2O  (cytosol)
   Genes: g.26553.CDS.3429 or g.26553.CDS.4573 or g.26553.CDS.5640

12. 2-dehydro-3-deoxygluconokinase (DDGLK), EC 2.7.1.178, 2.7.1.45
   2-Dehydro-3-deoxy-D-gluconate + ATP → 2-Dehydro-3-deoxy-D-gluconate 6-phosphate + ADP + H+  (cytosol)
   Genes: g.26553.CDS.4349 or g.26553.CDS.4992

13. L-ribulose-5-phosphate 3-epimerase (RB5PE)
   L-Ribulose 5-phosphate ⇌ L-Xylulose 5-phosphate  (cytosol)
   Genes: g.26553.CDS.4237 or g.26553.CDS.4861 or g.26553.CDS.3125 or g.26553.CDS.6110

14. L-ribulose-phosphate 4-epimerase (RBP4E), EC 5.1.3.4
   L-Ribulose 5-phosphate ⇌ D-xylulose 5-phosphate(2-)  (cytosol)
   Genes: g.26553.CDS.3623 or g.26553.CDS.4129

15. Rhamnulokinase (RMK2)
   ATP + L-xylulose ⇌ ADP + H+ + L-Xylulose 1-phosphate  (cytosol)
   Genes: g.26553.CDS.1350

16. UDPglucoseNAD+ oxidoreductase (UDPGDr)
   H2O + 2 NAD+ + UDPglucose ⇌ 3 H+ + 2 NADH + UDP-D-glucuronate  (cytosol)
   Genes: g.26553.CDS.201 or g.26553.CDS.3907 or g.26553.CDS.3502 or g.26553.CDS.1593

17. xylose isomerase (XYLI1), EC 5.3.1.5
   aldehydo-D-xylose ⇌ D-xylulose  (cytosol)
   Genes: g.26553.CDS.1995 or g.26553.CDS.3871

Genes: g.26553.CDS.4827, g.26553.CDS.122, g.26553.CDS.2525, g.26553.CDS.3372, g.26553.CDS.2072, g.26553.CDS.5242, g.26553.CDS.4349, g.26553.CDS.4992, g.26553.CDS.5664, g.26553.CDS.4919, g.26553.CDS.3443, g.26553.CDS.5840, g.26553.CDS.3541, g.26553.CDS.6085, g.26553.CDS.3979, g.26553.CDS.3429, g.26553.CDS.4573, g.26553.CDS.5640, g.26553.CDS.4237, g.26553.CDS.4861, g.26553.CDS.3125, g.26553.CDS.6110, g.26553.CDS.3623, g.26553.CDS.4129, g.26553.CDS.1350, g.26553.CDS.4599, g.26553.CDS.201, g.26553.CDS.3907, g.26553.CDS.3502, g.26553.CDS.1593, g.26553.CDS.1995, g.26553.CDS.3871